762211.0 (lanl/friendlyNets): genome-scale metabolic model of Bifidobacterium stellenboschense
File 762211.0.xml in the GitHub repository lanl/friendlyNets.

The model has 941 reactions, 895 metabolites and 603 genes. Metabolites by compartment: cytosol 805, extracellular space 90.
The model file names no subsystems; reactions are grouped by the subsystem or pathway that their identifiers have in BiGG, VMH, KEGG or MetaCyc, so a group may be only a fragment of its pathway.

Subsystems (reactions, genes):
- Reactions with no subsystem: 193, 166
- Transport: 102, 110
- Exchange and demand reactions: 93, 0
- Purine metabolism: 52, 37
- Pyrimidine metabolism: 33, 28
- Fatty acid biosynthesis: 24, 7
- Glycine, serine and threonine metabolism: 22, 25
- Arginine and proline metabolism: 19, 13
- Phenylalanine, tyrosine and tryptophan biosynthesis: 18, 15
- Cysteine and methionine metabolism: 17, 18
- Alanine, aspartate and glutamate metabolism: 16, 26
- Pentose and glucuronate interconversions: 15, 13
- Pantothenate and CoA biosynthesis: 15, 9
- Nicotinate and nicotinamide metabolism: 14, 16
- Glycolysis / Gluconeogenesis: 14, 20
- Folate biosynthesis: 13, 7
- Terpenoid backbone biosynthesis: 13, 7
- Porphyrin and chlorophyll metabolism: 13, 1
- Lysine biosynthesis: 12, 9
- Galactose metabolism: 12, 12
- Thiamine metabolism: 11, 5
- Valine, leucine and isoleucine biosynthesis: 11, 10
- Pentose phosphate pathway: 11, 15
- Ubiquinone and other terpenoid-quinone biosynthesis: 11, 7
- Histidine metabolism: 10, 11
- Amino sugar and nucleotide sugar metabolism: 10, 7
- Starch and sucrose metabolism: 9, 15
- Riboflavin metabolism: 9, 5
- Peptidoglycan biosynthesis: 8, 7
- One carbon pool by folate: 8, 6
- Vitamin B6 metabolism: 7, 7
- Streptomycin biosynthesis: 6, 6
- Citrate cycle (TCA cycle): 6, 5
- Valine, leucine and isoleucine degradation: 5, 3
- Glycerophospholipid metabolism: 5, 2
- Propanoate metabolism: 5, 6
- superpathway of chorismate metabolism: 4, 3
- Biotin metabolism: 4, 2
- Glyoxylate and dicarboxylate metabolism: 4, 2
- Phenylalanine metabolism: 3, 10
- Carbon fixation in photosynthetic organisms: 3, 3
- Pyruvate metabolism: 3, 3
- D-Glutamine and D-glutamate metabolism: 3, 3
- Butanoate metabolism: 3, 6
- 6-hydroxymethyl-dihydropterin diphosphate biosynthesis II (Methanocaldococcus): 3, 0
- ubiquinol-8 biosynthesis (eukaryotic): 3, 0
- glycine biosynthesis II: 3, 0
- Taurine and hypotaurine metabolism: 2, 2
- Inositol phosphate metabolism: 2, 2
- Fatty Acid Degradation: 2, 2
- Methane metabolism: 2, 3
- Phosphonate and phosphinate metabolism: 2, 2
- Lipoic acid metabolism: 2, 1
- Nitrogen metabolism: 2, 1
- Fructose and mannose metabolism: 2, 2
- Tyrosine metabolism: 2, 1
- D-Alanine metabolism: 2, 3
- Fatty acid elongation: 2, 2
- long-chain fatty acid activation: 2, 4
- Glycerolipid metabolism: 2, 4
- beta-Alanine metabolism: 2, 2
- thiazole biosynthesis II (aerobic bacteria): 2, 3
- UDP-N-acetylmuramoyl-pentapeptide biosynthesis III (meso-diaminopimelate containing): 2, 0
- S-adenosyl-L-methionine cycle I: 1, 1
- (aminomethyl)phosphonate degradation: 1, 1
- sporopollenin precursors biosynthesis: 1, 1
- ketogluconate metabolism: 1, 1
- L-lysine biosynthesis I: 1, 1
- glycerol degradation I: 1, 1
- Aminoacyl-tRNA biosynthesis: 1, 1
- glycerol degradation V: 1, 2
- Glutathione metabolism: 1, 3
- heterolactic fermentation: 1, 3
- ATP biosynthesis: 1, 8
- Biosynthesis of unsaturated fatty acids: 1, 1
- Sulfur metabolism: 1, 1
- enterobacterial common antigen biosynthesis: 1, 1
- aerobic respiration I (cytochrome c): 1, 2
- Benzoate degradation: 1, 2
- Aminobenzoate degradation: 1, 2
- superpathway of histidine, purine, and pyrimidine biosynthesis: 1, 1
- superpathway of purine nucleotides de novo biosynthesis II: 1, 1
- pentose phosphate pathway (oxidative branch) I: 1, 1
- thiamine diphosphate biosynthesis I (E. coli): 1, 1
- pyruvate fermentation to acetate and lactate I: 1, 1
- methylerythritol phosphate pathway I: 1, 1
- glucosylglycerate biosynthesis I: 1, 1
- glycogen degradation I: 1, 1
- Lysine degradation: 1, 0
- Tryptophan metabolism: 1, 0
- L-lysine degradation VII: 1, 0
- poly(ribitol phosphate) wall teichoic acid biosynthesis I (B. subtilis): 1, 0
- rubber biosynthesis: 1, 0
- L-histidine degradation V: 1, 0

Biomass reaction biomass: 0.00719528 Siroheme + 0.00719528 Calomide + 0.00309563 glycerol teichoic acid (n=45), linked, unsubstituted + 0.0251172 Phosphatidylglycerol dioctadecanoyl + 0.00309563 Stearoyllipoteichoic acid (n=24), linked, unsubstituted + 0.00719528 Sulfate + 0.00309563 Stearoyllipoteichoic acid (n=24), linked, glucose substituted + 0.0251172 phosphatidylethanolamine dioctadecanoyl + 0.00719528 Fe2+ + 0.00719528 Heme + 0.0251172 Stearoylcardiolipin (B. subtilis) + 0.00309563 Stearoyllipoteichoic acid (n=24), linked, N-acetyl-D-glucosamine + 0.00309563 glycerol teichoic acid (n=45), linked, D-ala substituted + 0.00309563 tcam + 0.00719528 Ca2+ + 0.00719528 GSH + 0.00309563 Stearoyllipoteichoic acid (n=24), linked, D-alanine substituted + 0.00309563 glycerol teichoic acid (n=45), linked, glucose substituted + 0.0116907 dGTP + 0.00719528 S-Adenosyl-L-methionine + 0.409331 Glycine + 0.176189 L-Phenylalanine + RNA transcription + Protein biosynthesis + 0.161028 L-Proline + 0.00719528 Mn2+ + 0.00719528 Tetrahydrofolate + 0.00719528 FAD + 0.0544956 L-Tryptophan + 0.0151845 TTP + 0.0424026 GTP + 0.11104 L-Tyrosine + 0.186842 L-Threonine + 0.267561 L-Alanine + 0.0261242 CTP + 0.261005 L-Glutamine + 41.2914 ATP + 0.00719528 NADP + 0.056954 L-Cysteine + 0.00719528 BIOT + 0.193398 L-Arginine + 0.00719528 Putrescine + 0.34746 L-Leucine + 0.00719528 UDP-N-acetylglucosamine + 0.00719528 CoA + 0.00719528 ACP + 0.00719528 Spermidine + 0.148326 L-Aspartate + 0.00719528 TPP + 0.00719528 Mg + 0.00309563 Bactoprenyl diphosphate + 0.00719528 NAD + DNA replication + 0.261005 L-Glutamate + 0.00309563 Peptidoglycan polymer (n subunits) + 0.0151845 dATP + 0.00719528 FMN + 0.00719528 K+ + 0.216753 L-Serine + 0.00719528 Zn2+ + 0.00719528 Menaquinone 8 + 0.307716 L-Valine + 0.148326 L-Asparagine + 41.257 H+ + 0.0819482 L-Histidine + 0.113498 L-Methionine + 0.00719528 Cl- + 0.0116907 dCTP + 0.00719528 Riboflavin + 0.270429 L-Isoleucine + 0.0282247 UTP + 0.00719528 5-Methyltetrahydrofolate + 0.00719528 fe3 + 0.323695 L-Lysine + 0.00719528 10-Formyltetrahydrofolate + 0.00719528 Ubiquinone-8 + 0.00719528 Co2+ + 0.00719528 Cu2+ + 0.00719528 Pyridoxal phosphate + 0.00719528 2-Demethylmenaquinone 8 => 0.00719528 Cobinamide + 0.00719528 Dimethylbenzimidazole + Biomass + 41.2498 Phosphate + 0.00719528 apo-ACP + 41.257 ADP + 0.0123825 Peptidoglycan polymer (n-1 subunits) + 45.354 H2O + 0.184897 PPi